One subsystem of model_modified (SysBioChalmers/EnzymeConstrained_humanModels), a genome-scale metabolic model of Homo sapiens: 21 reactions and 28 genes.

- chylomicron => chylomicron remnant + 77243 TAG-chylomicron pool in the extracellular. HMR_0001 (EC 3.1.1.34, 3.1.1.23), encoded by MGLL or ABHD12 or SDC1 or HSPG2 or ABHD6 or LPL or GPIHBP1. PMID 3942763, 1279089, 5057882, 8728311, 16200213.
- H2O + TAG-chylomicron pool => 1,2-diacylglycerol-chylomicron pool + fatty acid-chylomicron pool in the extracellular. Lipoprotein Lipase (EC 3.1.1.34), encoded by LPL.
- 1,2-diacylglycerol-chylomicron pool + H2O => 1-acylglycerol-chylomicron pool + fatty acid-chylomicron pool in the extracellular. Triacylglycerol Lipase (EC 3.1.1.3), encoded by PNPLA4 or LIPE or PNPLA3 or LIPG or DAGLA or DAGLB or CEL or PNPLA2 or PNLIPRP2.
- 1-acylglycerol-chylomicron pool + H2O => fatty acid-LD-TG1 pool + glycerol in the cytosol. HMR_0005 (EC 3.1.1.23), encoded by MGLL or ABHD12 or ABHD6.
- FAD + sn-glycerol-3-phosphate => DHAP + FADH2 in the mitochondria. HMR_0449 (EC 1.1.5.3), encoded by GPD2. PMID 7821823, 8687421, 8163052.
- 1,2-diacylglycerol-LD-PI pool + H2O => 1-acylglycerol-LD-PI pool + fatty acid-LD-PI pool in the cytosol. HMR_0668 (EC 3.1.1.3), encoded by PNPLA4 or LIPE or PNPLA3 or LIPG or DAGLA or DAGLB or CEL or PNPLA2 or PNLIPRP2. PMID 11812220, 15224187.
- 1-acylglycerol-LD-PI pool + H2O => fatty acid-LD-PI pool + glycerol in the cytosol. HMR_0683 (EC 3.1.1.23), encoded by MGLL or ABHD12 or ABHD6. PMID 15272052, 8526865, 889853, 9341166.
- 1,2-diacylglycerol-LD-PC pool + H2O => 1-acylglycerol-LD-PC pool + fatty acid-LD-PC pool in the cytosol. HMR_0669 (EC 3.1.1.3), encoded by PNPLA4 or LIPE or PNPLA3 or LIPG or DAGLA or DAGLB or CEL or PNPLA2 or PNLIPRP2. PMID 11812220, 15224187.
- 1-acylglycerol-LD-PC pool + H2O => fatty acid-LD-PC pool + glycerol in the cytosol. HMR_0680 (EC 3.1.1.23), encoded by MGLL or ABHD12 or ABHD6. PMID 15272052, 8526865, 889853, 9341166.
- 1,2-diacylglycerol-LD-PE pool + H2O => 1-acylglycerol-LD-PE pool + fatty acid-LD-PE pool in the cytosol. HMR_0670 (EC 3.1.1.3), encoded by PNPLA4 or LIPE or PNPLA3 or LIPG or DAGLA or DAGLB or CEL or PNPLA2 or PNLIPRP2. PMID 11812220, 15224187.
- 1-acylglycerol-LD-PE pool + H2O => fatty acid-LD-PE pool + glycerol in the cytosol. HMR_0681 (EC 3.1.1.23), encoded by MGLL or ABHD12 or ABHD6. PMID 15272052, 8526865, 889853, 9341166.
- 1,2-diacylglycerol-LD-PS pool + H2O => 1-acylglycerol-LD-PS pool + fatty acid-LD-PS pool in the cytosol. HMR_0671 (EC 3.1.1.3), encoded by PNPLA4 or LIPE or PNPLA3 or LIPG or DAGLA or DAGLB or CEL or PNPLA2 or PNLIPRP2. PMID 11812220, 15224187.
- 1-acylglycerol-LD-PS pool + H2O => fatty acid-LD-PS pool + glycerol in the cytosol. HMR_0682 (EC 3.1.1.23), encoded by MGLL or ABHD12 or ABHD6. PMID 15272052, 8526865, 889853, 9341166.
- 1,2-diacylglycerol-LD-SM pool + H2O => 1-acylglycerol-LD-SM pool + fatty acid-LD-SM pool in the cytosol. Triacylglycerol Lipase (EC 3.1.1.3), encoded by PNPLA4 or LIPE or PNPLA3 or LIPG or DAGLA or DAGLB or CEL or PNPLA2 or PNLIPRP2. PMID 11812220, 15224187.
- 1-acylglycerol-LD-SM pool + H2O => fatty acid-LD-SM pool + glycerol in the cytosol. HMR_0684 (EC 3.1.1.23), encoded by MGLL or ABHD12 or ABHD6. PMID 15272052, 8526865, 889853, 9341166.
- acyl-CoA-LD-TG2 pool + DHAP => acylglycerone-phosphate + CoA in the cytosol. HMR_7588 (EC 2.3.1.42), encoded by GNPAT.
- 1,2-diacylglycerol-LD-TAG pool + ATP => ADP + H+ + phosphatidate-LD-TAG pool in the cytosol. HMR_0604 (EC 2.7.1.107), encoded by DGKG or DGKA or DGKD or DGKQ or DGKZ or DGKE or DGKI or DGKK.
- 1,2-diacylglycerol-LD-TAG pool + acyl-CoA-LD-TG3 pool => CoA + TAG-LD pool in the cytosol. HMR_0605 (EC 2.3.1.20, 2.3.1.22), encoded by DGAT2 or DGAT1. PMID 9789033.
- H2O + TAG-LD pool => 1,2-diacylglycerol-LD-TAG pool + fatty acid-LD-TG3 pool in the cytosol. HMR_0665 (EC 3.1.1.3), encoded by PNPLA4 or LIPE or PNPLA3 or LIPG or DAGLA or DAGLB or CEL or PNPLA2 or PNLIPRP2. PMID 11812220, 15224187.
- 1,2-diacylglycerol-LD-TAG pool + H2O => 1-acylglycerol-LD-TG1 pool + fatty acid-LD-TG2 pool in the cytosol. HMR_0667 (EC 3.1.1.3), encoded by PNPLA4 or LIPE or PNPLA3 or LIPG or DAGLA or DAGLB or CEL or PNPLA2 or PNLIPRP2. PMID 11812220, 15224187.
- 1-acylglycerol-LD-TG1 pool + H2O => fatty acid-LD-TG1 pool + glycerol in the cytosol. HMR_0679 (EC 3.1.1.23), encoded by MGLL or ABHD12 or ABHD6. PMID 15272052, 8526865, 889853, 9341166.

Subsystem: Acylglycerides metabolism